# Metabolic pathways - Alteromonas australica H 17 (part 7 of 8)
KEGG pathway aal01100
Organism: Alteromonas australica H 17 (Prokaryotes > Bacteria > other Gammaproteobacteria > Alteromonas)
Derived from the reference map by orthology, which does not show that the pathway is active here.

Further reactions:
  D-Lysine <=> 6-Amino-2-oxohexanoate. D-Lysine + 2-Oxo acid <=> 6-Amino-2-oxohexanoate + D-Amino acid (R02851, EC 2.6.1.21). Catalysed by D-alanine transaminase: EP13_10960.
  L-Serine <=> D-Serine (R00589, EC 5.1.1.10). Catalysed by amino-acid racemase: EP13_18780.
  L-Serine <=> Dehydroalanine. L-Serine <=> Dehydroalanine + H2O (R00590, EC 4.3.1.17). Catalysed by L-serine dehydratase: EP13_09895.
  L-Serine <=> 5,10-Methylenetetrahydromethanopterin. L-Serine + 5,6,7,8-Tetrahydromethanopterin <=> 5,10-Methylenetetrahydromethanopterin + Glycine + H2O (R09099, EC 2.1.2.1). Catalysed by glycine hydroxymethyltransferase: glyA.
  Chitobiose <=> N-Acetyl-D-glucosamine. Chitobiose + H2O <=> 2 N-Acetyl-D-glucosamine (R00022, EC 3.2.1.52). Catalysed by beta-N-acetylhexosaminidase: EP13_02645, EP13_08205.
  Uroporphyrinogen I <=> Coproporphyrinogen I. Uroporphyrinogen I <=> Coproporphyrinogen I + 4 CO2 (R04972, EC 4.1.1.37). Catalysed by uroporphyrinogen decarboxylase: hemE.
  Heme <=> Heme O. Heme + H2O + trans,trans-Farnesyl diphosphate <=> Heme O + Diphosphate (R07411, EC 2.5.1.141). Catalysed by heme o synthase: EP13_18815.
  L-Proline <=> Hydroxyproline. L-Proline + 2-Oxoglutarate + Oxygen <=> Hydroxyproline + Succinate + CO2 (R01252, EC 1.14.11.2). Catalysed by prolyl 4-hydroxylase: EP13_03515.
  Hydroxyproline <=> L-1-Pyrroline-3-hydroxy-5-carboxylate. Hydroxyproline + NAD+ <=> L-1-Pyrroline-3-hydroxy-5-carboxylate + NADH + H+ (R03291, EC 1.5.1.2). Catalysed by pyrroline-5-carboxylate reductase: EP13_14665.
  Hydroxyproline <=> L-1-Pyrroline-3-hydroxy-5-carboxylate. Hydroxyproline + NADP+ <=> L-1-Pyrroline-3-hydroxy-5-carboxylate + NADPH + H+ (R03293, EC 1.5.1.2). Catalysed by pyrroline-5-carboxylate reductase: EP13_14665.
  alpha-D-Ribose 1-phosphate <=> D-Ribose 5-phosphate (R01057, EC 5.4.2.2). Catalysed by phosphoglucomutase: EP13_07760.
  UMP <=> UTP. UTP + H2O <=> UMP + Diphosphate (R00662, EC 3.6.1.9, 3.6.1.-). Catalysed by nucleoside triphosphate diphosphatase: EP13_03710; nucleoside triphosphate pyrophosphatase: EP13_01220; UTP pyrophosphatase: EP13_06820.
  UMP <=> Uridine. UMP + H2O <=> Uridine + Orthophosphate (R00963, EC 3.1.3.5). Catalysed by 5'/3'-nucleotidase: EP13_02940.
  UMP <=> Uracil. UMP + Diphosphate <=> Uracil + 5-Phospho-alpha-D-ribose 1-diphosphate (R00966, EC 2.4.2.9). Catalysed by uracil phosphoribosyltransferase: upp (EP13_13410).
  UMP <=> Uridine. UTP + Uridine <=> UDP + UMP (R00967). Catalysed by uridine kinase: EP13_16385.
  UMP <=> Uridine. GTP + Uridine <=> GDP + UMP (R00968, EC 2.7.1.48). Catalysed by uridine kinase: EP13_16385.
  UMP <=> Uridine. ITP + Uridine <=> IDP + UMP (R00970). Catalysed by uridine kinase: EP13_16385.
  UMP <=> Uridine. dGTP + Uridine <=> dGDP + UMP (R01880). Catalysed by uridine kinase: EP13_16385.
  UMP <=> Uridine. dTTP + Uridine <=> dTDP + UMP (R02097). Catalysed by uridine kinase: EP13_16385.
  UMP <=> Uridine. dCTP + Uridine <=> dCDP + UMP (R02327). Catalysed by uridine kinase: EP13_16385.
  UMP <=> Uridine. dUTP + Uridine <=> dUDP + UMP (R02332). Catalysed by uridine kinase: EP13_16385.
  UMP <=> Uracil. UMP + H2O <=> Uracil + D-Ribose 5-phosphate (R12955, EC 3.2.2.10). Catalysed by pyrimidine/purine-5'-nucleotide nucleosidase: EP13_04685.
  Riboflavin <=> FMN. FMN + H2O <=> Riboflavin + Orthophosphate (R00548, EC 3.1.3.102, 3.1.3.2). Catalysed by tartrate-resistant acid phosphatase type 5: EP13_08365; FMN hydrolase / 5-amino-6-(5-phospho-D-ribitylamino)uracil phosphatase: EP13_01000.
  Thiamin diphosphate <=> Thiamin monophosphate. Thiamin diphosphate + H2O <=> Thiamin monophosphate + Orthophosphate (R00615, EC 3.6.1.-). Catalysed by ribosome biogenesis GTPase / thiamine phosphate phosphatase: EP13_02450.
  Thiamin diphosphate <=> Thiamin triphosphate. Thiamin diphosphate + ADP <=> Thiamin triphosphate + AMP (R11319, EC 2.7.4.3). Catalysed by adenylate kinase: EP13_12320.
  Inositol 1-phosphate <=> myo-Inositol. Inositol 1-phosphate + H2O <=> myo-Inositol + Orthophosphate (R01185, EC 3.1.3.25). Catalysed by myo-inositol-1(or 4)-monophosphatase: EP13_13030.
  3D-3,5/4-Trihydroxycyclohexane-1,2-dione <=> 5-Deoxy-D-glucuronate. 3D-3,5/4-Trihydroxycyclohexane-1,2-dione + H2O <=> 5-Deoxy-D-glucuronate (R08603, EC 3.7.1.22). Catalysed by 3D-(3,5/4)-trihydroxycyclohexane-1,2-dione acylhydrolase (decyclizing): EP13_14185.
  5-Deoxy-D-glucuronate <=> 2-Deoxy-5-keto-D-gluconic acid (R08503, EC 5.3.1.30). Catalysed by 5-deoxy-glucuronate isomerase: EP13_14200.
  Menaquinone <=> Menaquinol. Menaquinone + H+ + NADH <=> Menaquinol + NAD+ (R02964, EC 1.6.5.2). Catalysed by NAD(P)H dehydrogenase (quinone): EP13_10640.
  4-Hydroxybenzaldehyde <=> 4-Cresol. 4-Cresol + 4 Oxidized azurin + H2O <=> 4-Hydroxybenzaldehyde + 4 Reduced azurin + 4 H+ (R02675, EC 1.17.9.1). Catalysed by 4-cresol dehydrogenase (hydroxylating) flavoprotein subunit: EP13_13170.
  2-Polyprenyl-6-methoxyphenol <=> 2-Polyprenyl-6-methoxy-1,4-benzoquinone. 2-Polyprenyl-6-methoxyphenol + Oxygen <=> 2-Polyprenyl-6-methoxy-1,4-benzoquinone + H2O (R08773, EC 1.14.13.-). Catalysed by 2-octaprenyl-6-methoxyphenol hydroxylase: EP13_14085.
  2-Polyprenyl-6-methoxy-1,4-benzoquinone <=> 2-Polyprenyl-3-methyl-6-methoxy-1,4-benzoquinone. 2-Polyprenyl-6-methoxy-1,4-benzoquinone + S-Adenosyl-L-methionine <=> 2-Polyprenyl-3-methyl-6-methoxy-1,4-benzoquinone + S-Adenosyl-L-homocysteine (R08774). Catalysed by demethylmenaquinone methyltransferase / 2-methoxy-6-polyprenyl-1,4-benzoquinol methylase: ubiE.
  2-Polyprenyl-3-methyl-6-methoxy-1,4-benzoquinone <=> 2-Polyprenyl-3-methyl-5-hydroxy-6-methoxy-1,4-benzoquinone. 2-Polyprenyl-3-methyl-6-methoxy-1,4-benzoquinone + Reduced acceptor + Oxygen <=> 2-Polyprenyl-3-methyl-5-hydroxy-6-methoxy-1,4-benzoquinone + Acceptor + H2O (R08775, EC 1.14.13.-). Catalysed by 3-demethoxyubiquinol 3-hydroxylase: ubiF.
  Links Ubiquinol and Ubiquinone. 2 Ubiquinol + Oxygen + 4 H+ <=> 2 Ubiquinone + 2 H2O + 4 H+ (R11325, EC 7.1.1.7). Catalysed by cytochrome bd ubiquinol oxidase subunit I: EP13_16845, EP13_17765; cytochrome bd ubiquinol oxidase subunit II: EP13_16850, EP13_17760.
  Links Ubiquinol and Ubiquinone. 2 Ubiquinol + Oxygen + 8 H+ <=> 2 Ubiquinone + 2 H2O + 8 H+ (R11335, EC 7.1.1.3). Catalysed by cytochrome o ubiquinol oxidase subunit II: EP13_18315; cytochrome o ubiquinol oxidase subunit I: EP13_18310.
  meso-2,6-Diaminoheptanedioate <=> UDP-N-acetylmuramoyl-L-alanyl-gamma-D-glutamyl-meso-2,6-diaminopimelate. ATP + UDP-N-acetylmuramoyl-L-alanyl-D-glutamate + meso-2,6-Diaminoheptanedioate <=> ADP + Orthophosphate + UDP-N-acetylmuramoyl-L-alanyl-gamma-D-glutamyl-meso-2,6-diaminopimelate (R02788, EC 6.3.2.13). Catalysed by UDP-N-acetylmuramoyl-L-alanyl-D-glutamate--2,6-diaminopimelate ligase: EP13_14480.
  UDP-N-acetylmuramoyl-L-alanyl-gamma-D-glutamyl-meso-2,6-diaminopimelate <=> UDP-N-acetylmuramoyl-L-alanyl-D-glutamyl-6-carboxy-L-lysyl-D-alanyl-D-alanine. ATP + UDP-N-acetylmuramoyl-L-alanyl-gamma-D-glutamyl-meso-2,6-diaminopimelate + D-Alanyl-D-alanine <=> ADP + Orthophosphate + UDP-N-acetylmuramoyl-L-alanyl-D-glutamyl-6-carboxy-L-lysyl-D-alanyl-D-alanine (R04617, EC 6.3.2.10). Catalysed by UDP-N-acetylmuramoyl-tripeptide--D-alanyl-D-alanine ligase: murF (EP13_14475).
  UDP-N-acetylmuramoyl-L-alanyl-D-glutamyl-6-carboxy-L-lysyl-D-alanyl-D-alanine <=> Undecaprenyl-diphospho-N-acetylmuramoyl-L-alanyl-D-glutamyl-meso-2,6-diaminopimeloyl-D-alanyl-D-alanine. UDP-N-acetylmuramoyl-L-alanyl-D-glutamyl-6-carboxy-L-lysyl-D-alanyl-D-alanine + di-trans,poly-cis-Undecaprenyl phosphate <=> UMP + Undecaprenyl-diphospho-N-acetylmuramoyl-L-alanyl-D-glutamyl-meso-2,6-diaminopimeloyl-D-alanyl-D-alanine (R05630, EC 2.7.8.13). Catalysed by phospho-N-acetylmuramoyl-pentapeptide-transferase: EP13_14470.
  Undecaprenyl-diphospho-N-acetylmuramoyl-L-alanyl-D-glutamyl-meso-2,6-diaminopimeloyl-D-alanyl-D-alanine <=> Undecaprenyl-diphospho-N-acetylmuramoyl-(N-acetylglucosamine)-L-alanyl-D-glutamyl-meso-2,6-diaminopimeloyl-D-alanyl-D-alanine. Undecaprenyl-diphospho-N-acetylmuramoyl-L-alanyl-D-glutamyl-meso-2,6-diaminopimeloyl-D-alanyl-D-alanine + UDP-N-acetyl-alpha-D-glucosamine <=> Undecaprenyl-diphospho-N-acetylmuramoyl-(N-acetylglucosamine)-L-alanyl-D-glutamyl-meso-2,6-diaminopimeloyl-D-alanyl-D-alanine + UDP (R05032, EC 2.4.1.227). Catalysed by UDP-N-acetylglucosamine--N-acetylmuramyl-(pentapeptide) pyrophosphoryl-undecaprenol N-acetylglucosamine transferase: murG (EP13_14455).
  UDP-glucose <=> D-Glucose 1-phosphate. UDP-glucose + H2O <=> UMP + D-Glucose 1-phosphate (R00287, EC 3.6.1.9). Catalysed by nucleoside triphosphate diphosphatase: EP13_03710.
  Sucrose <=> D-Glucose 1-phosphate. Sucrose + Orthophosphate <=> D-Fructose + D-Glucose 1-phosphate (R00803, EC 2.4.1.7). Catalysed by sucrose phosphorylase: EP13_10745, EP13_13615.
  Cellobiose <=> D-Glucose. Cellobiose + H2O <=> 2 D-Glucose (R00306, EC 3.2.1.21). Catalysed by beta-glucosidase: EP13_17725; beta-glucosidase: EP13_17665, EP13_19070.
  Cellodextrin <=> Cellobiose. Cellodextrin + (n-2) H2O <=> (n-2) D-Glucose + Cellobiose (R02887, EC 3.2.1.21). Catalysed by beta-glucosidase: EP13_17725; beta-glucosidase: EP13_17665, EP13_19070.
  beta-D-Glucoside <=> D-Glucose. beta-D-Glucoside + H2O <=> D-Glucose + ROH (R03527, EC 3.2.1.21). Catalysed by beta-glucosidase: EP13_17725; beta-glucosidase: EP13_17665, EP13_19070.
  D-Glucuronolactone <=> D-Glucarate. D-Glucuronolactone + NAD+ + 2 H2O <=> D-Glucarate + NADH + H+ (R02957, EC 1.2.1.3). Catalysed by aldehyde dehydrogenase (NAD+): EP13_02630, EP13_17940.
  Indole-3-acetaldehyde <=> Indole-3-acetate. Indole-3-acetaldehyde + NAD+ + H2O <=> Indole-3-acetate + NADH + H+ (R02678, EC 1.2.1.3). Catalysed by aldehyde dehydrogenase (NAD+): EP13_02630, EP13_17940.
  (Indol-3-yl)acetamide <=> Indole-3-acetate. (Indol-3-yl)acetamide + H2O <=> Indole-3-acetate + Ammonia (R03096, EC 3.5.1.4). Catalysed by amidase: EP13_07995, EP13_18480.
  3-Hydroxyanthranilate <=> Cinnavalininate. 2 3-Hydroxyanthranilate + 4 Oxygen <=> Cinnavalininate + 2 Superoxide + 2 Hydrogen peroxide + 2 H+ (R02670, EC 1.11.1.21, 1.11.1.6). Catalysed by catalase: EP13_02290, EP13_06875, EP13_16490; catalase-peroxidase: EP13_15810, EP13_16340.
  Nicotinate D-ribonucleotide <=> Deamino-NAD+. Deamino-NAD+ + H2O <=> AMP + Nicotinate D-ribonucleotide (R03004, EC 3.6.1.9). Catalysed by nucleoside triphosphate diphosphatase: EP13_03710.
  Nicotinate D-ribonucleotide <=> Nicotinate D-ribonucleoside. Nicotinate D-ribonucleotide + H2O <=> Nicotinate D-ribonucleoside + Orthophosphate (R03346, EC 3.1.3.5). Catalysed by 5'/3'-nucleotidase: EP13_02940.
  NAD+ <=> NADP+. ATP + NAD+ <=> ADP + NADP+ (R00104, EC 2.7.1.23). Catalysed by NAD+ kinase: ppnK (EP13_07365).
  NAD+ <=> NADP+. NADPH + NAD+ <=> NADP+ + NADH (R00112, EC 1.6.1.1). Catalysed by NAD(P) transhydrogenase: EP13_15935.
  NAD+ <=> Nicotinamide. NAD+ + Histone N6-acetyl-L-lysine + H2O <=> Nicotinamide + Histone-L-lysine + O-Acetyl-ADP-ribose + H+ (R10633, EC 2.3.1.286). Catalysed by NAD-dependent protein deacetylase/lipoamidase: EP13_10240.
  NAD+ <=> Nicotinamide. NAD+ + Protein N6-acetyl-L-lysine + H2O <=> Nicotinamide + Protein lysine + O-Acetyl-ADP-ribose + H+ (R10634, EC 2.3.1.286). Catalysed by NAD-dependent protein deacetylase/lipoamidase: EP13_10240.
  NAD+ <=> NADP+. NADPH + NAD+ + H+ <=> NADP+ + NADH + H+ (R13176, EC 7.1.1.1). Catalysed by proton-translocating NAD(P)+ transhydrogenase subunit alpha: EP13_18250, EP13_18255; proton-translocating NAD(P)+ transhydrogenase subunit beta: EP13_18245.
  dGDP <=> dGTP. dGTP + Pyruvate <=> dGDP + Phosphoenolpyruvate (R01858, EC 2.7.1.40). Catalysed by pyruvate kinase: EP13_11515.
  dGDP <=> dGMP. ATP + dGMP <=> ADP + dGDP (R02090, EC 2.7.4.8). Catalysed by guanylate kinase: EP13_00655.
  dCDP <=> dCMP. ATP + dCMP <=> ADP + dCDP (R01665, EC 2.7.4.25). Catalysed by CMP/dCMP kinase: EP13_10525.
  4-Methyl-2-oxopentanoate <=> L-Leucine. L-Leucine + H2O + NAD+ <=> 4-Methyl-2-oxopentanoate + Ammonia + NADH + H+ (R01088, EC 1.4.1.9). Catalysed by leucine dehydrogenase: EP13_05520.
  Links Enzyme N6-(lipoyl)lysine + 4-Methyl-2-oxopentanoate and [Dihydrolipoyllysine-residue (2-methylpropanoyl)transferase] S-(3-methylbutanoyl)dihydrolipoyllysine. 4-Methyl-2-oxopentanoate + Enzyme N6-(lipoyl)lysine <=> [Dihydrolipoyllysine-residue (2-methylpropanoyl)transferase] S-(3-methylbutanoyl)dihydrolipoyllysine + CO2 (R01702, EC 1.2.4.4). Catalysed by 2-oxoisovalerate dehydrogenase E1 component subunit alpha: EP13_09935; 2-oxoisovalerate dehydrogenase E1 component subunit beta: EP13_09940.
  (Alginate)n <=> Oligouronide with 4-deoxy-alpha-L-erythro-hex-4-enopyranuronosyl group (R03706, EC 4.2.2.3). Catalysed by poly(beta-D-mannuronate) lyase: EP13_15670.
  2-(alpha-D-Mannosyl)-3-phosphoglycerate <=> 2-O-(alpha-D-Mannosyl)-D-glycerate. 2-(alpha-D-Mannosyl)-3-phosphoglycerate + H2O <=> 2-O-(alpha-D-Mannosyl)-D-glycerate + Orthophosphate (R05790, EC 3.1.3.70). Catalysed by mannosyl-3-phosphoglycerate phosphatase: EP13_10735.
  L-Alanine <=> Pyruvate. L-Alanine + NAD+ + H2O <=> Pyruvate + Ammonia + NADH + H+ (R00396, EC 1.4.1.1). Catalysed by alanine dehydrogenase: EP13_10490.
  L-Alanine <=> D-Alanine (R00401, EC 5.1.1.1). Catalysed by alanine racemase: EP13_02665.
  4-Guanidinobutanamide <=> 4-Guanidinobutanoate. 4-Guanidinobutanamide + H2O <=> 4-Guanidinobutanoate + Ammonia (R03180, EC 3.5.1.4). Catalysed by amidase: EP13_07995, EP13_18480.
  4-Guanidinobutanoate <=> 4-Aminobutanoate. 4-Guanidinobutanoate + H2O <=> 4-Aminobutanoate + Urea (R01990, EC 3.5.3.7). Catalysed by guanidinobutyrase: EP13_00765, EP13_00785.
  L-Arginine <=> D-Arginine (R00567, EC 5.1.1.10). Catalysed by amino-acid racemase: EP13_18780.
  D-Arginine <=> 5-Guanidino-2-oxopentanoate. D-Arginine + H2O + Oxygen <=> 5-Guanidino-2-oxopentanoate + Ammonia + Hydrogen peroxide (R02923, EC 1.4.3.3). Catalysed by D-amino-acid oxidase: EP13_01730.
  D-Arginine <=> 5-Guanidino-2-oxopentanoate. D-Arginine + 2-Oxo acid <=> 5-Guanidino-2-oxopentanoate + D-Amino acid (R02924, EC 2.6.1.21). Catalysed by D-alanine transaminase: EP13_10960.
  L-Arginine <=> 5-Guanidino-2-oxopentanoate. L-Arginine + Pyruvate <=> 5-Guanidino-2-oxopentanoate + L-Alanine (R08197, EC 2.6.1.84). Catalysed by arginine:pyruvate transaminase: EP13_17935.
  Indole <=> L-Tryptophan. L-Serine + Indole <=> L-Tryptophan + H2O (R00674, EC 4.2.1.20). Catalysed by tryptophan synthase alpha chain: EP13_07260; tryptophan synthase beta chain: EP13_07265.
  Pyridoxal phosphate <=> Pyridoxamine phosphate. Pyridoxamine phosphate + H2O + Oxygen <=> Pyridoxal phosphate + Ammonia + Hydrogen peroxide (R00277, EC 1.4.3.5). Catalysed by pyridoxamine 5'-phosphate oxidase: EP13_11080, EP13_12615.
  D-Gluconic acid <=> 6-Phospho-D-gluconate. ATP + D-Gluconic acid <=> ADP + 6-Phospho-D-gluconate (R01737, EC 2.7.1.12). Catalysed by gluconokinase: EP13_15645, EP13_16255.
  2-Dehydro-3-deoxy-D-gluconate <=> (4S)-4,6-Dihydroxy-2,5-dioxohexanoate. 2-Dehydro-3-deoxy-D-gluconate + NAD+ <=> (4S)-4,6-Dihydroxy-2,5-dioxohexanoate + NADH + H+ (R01542, EC 1.1.1.127). Catalysed by 2-dehydro-3-deoxy-D-gluconate 5-dehydrogenase: EP13_11605, EP13_15050.
  O-Phospho-L-serine <=> L-Cysteine. O-Phospho-L-serine + Hydrogen sulfide <=> L-Cysteine + Orthophosphate (R07274, EC 2.5.1.47). Catalysed by cysteine synthase: EP13_10780.
  Thymine <=> Thymidine. Thymidine + Orthophosphate <=> Thymine + 2-Deoxy-D-ribose 1-phosphate (R01570, EC 2.4.2.2). Catalysed by purine/pyrimidine-nucleoside phosphorylase: EP13_05360.
  Thymidine <=> dTMP. ATP + Thymidine <=> ADP + dTMP (R01567, EC 2.7.1.21). Catalysed by thymidine kinase: EP13_13400.
  dTTP <=> dTMP. dTTP + H2O <=> dTMP + Diphosphate (R11323, EC 3.6.1.9, 3.6.1.-). Catalysed by nucleoside triphosphate diphosphatase: EP13_03710; nucleoside triphosphate pyrophosphatase: EP13_01220.
  dTMP <=> Thymine. dTMP + H2O <=> Thymine + 2-Deoxy-D-ribose 1-phosphate (R12956, EC 3.2.2.10). Catalysed by pyrimidine/purine-5'-nucleotide nucleosidase: EP13_04685.
  Thymidine <=> dTMP. dTMP + H2O <=> Thymidine + Orthophosphate (R01569, EC 3.1.3.5, 3.1.3.89). Catalysed by 5'/3'-nucleotidase: EP13_02940; 5'-deoxynucleotidase: EP13_11005.
  7,8-Diaminononanoate <=> 8-Amino-7-(carboxyamino)nonanoate. 7,8-Diaminononanoate + CO2 <=> 8-Amino-7-(carboxyamino)nonanoate (R12933, EC 6.3.3.3). Catalysed by dethiobiotin synthetase: EP13_07060.
  3-Hydroxypimeloyl-CoA <=> 3-Oxopimeloyl-CoA. 3-Hydroxypimeloyl-CoA + NAD+ <=> 3-Oxopimeloyl-CoA + NADH + H+ (R05305, EC 1.1.1.35). Catalysed by 3-hydroxyacyl-CoA dehydrogenase / enoyl-CoA hydratase / 3-hydroxybutyryl-CoA epimerase: fadJ; 3-hydroxyacyl-CoA dehydrogenase / enoyl-CoA hydratase / 3-hydroxybutyryl-CoA epimerase / enoyl-CoA isomerase: fadB; 3-hydroxyacyl-CoA dehydrogenase: EP13_08580.
  3-Oxopimeloyl-CoA <=> Glutaryl-CoA. 3-Oxopimeloyl-CoA + CoA <=> Glutaryl-CoA + Acetyl-CoA (R05586, EC 2.3.1.16). Catalysed by acetyl-CoA acyltransferase: EP13_08585, fadA, EP13_06490.
  Allantoate <=> (S)-Ureidoglycine. Allantoate + H2O <=> (S)-Ureidoglycine + Ammonia + CO2 (R02423, EC 3.5.3.9). Catalysed by allantoate deiminase: EP13_07975.
  Urea <=> HCO3-. Urea + 2 H2O <=> HCO3- + 2 Ammonia (R13420, EC 3.5.1.5). Catalysed by urease subunit alpha: ureC (EP13_00835); urease subunit beta: ureB (EP13_00830); urease subunit gamma: ureA (EP13_00825).
  HCO3- <=> CO2. HCO3- + H+ <=> CO2 + H2O (R10092, EC 4.2.1.1). Catalysed by carbonic anhydrase: EP13_05375.
  (S)-Ureidoglycine <=> Glycine. (S)-Ureidoglycine + Glyoxylate <=> Glycine + Oxalureate (R10908, EC 2.6.1.112). Catalysed by (S)-ureidoglycine---glyoxylate transaminase: EP13_07980.
  Maltose <=> D-Glucose. Amylose + n D-Glucose <=> n Maltose (R05196, EC 2.4.1.25). Catalysed by 4-alpha-glucanotransferase: EP13_11465.
  S-Adenosyl-L-homocysteine <=> S-Inosyl-L-homocysteine. S-Adenosyl-L-homocysteine + H2O <=> S-Inosyl-L-homocysteine + Ammonia (R00193, EC 3.5.4.28). Catalysed by 5-methylthioadenosine/S-adenosylhomocysteine deaminase: EP13_13650.
  7,8-Dihydrobiopterin <=> Biopterin. 7,8-Dihydrobiopterin + NADP+ <=> Biopterin + NADPH + H+ (R12644, EC 1.5.1.33). Catalysed by pteridine reductase: EP13_08025.
  Tetrahydrobiopterin <=> Biopterin. Tetrahydrobiopterin + 2 NADP+ <=> Biopterin + 2 NADPH + 2 H+ (R01812, EC 1.5.1.33). Catalysed by pteridine reductase: EP13_08025.
  Tetrahydrobiopterin <=> 4a-Hydroxytetrahydrobiopterin. L-Phenylalanine + Tetrahydrobiopterin + Oxygen <=> L-Tyrosine + 4a-Hydroxytetrahydrobiopterin (R07211, EC 1.14.16.1). Catalysed by phenylalanine-4-hydroxylase: phhA.
  4a-Hydroxytetrahydrobiopterin <=> Dihydrobiopterin. 4a-Hydroxytetrahydrobiopterin <=> Dihydrobiopterin + H2O (R04734, EC 4.2.1.96). Catalysed by 4a-hydroxytetrahydrobiopterin dehydratase: EP13_08650.
  Tetrahydrobiopterin <=> 7,8-Dihydrobiopterin. Tetrahydrobiopterin + NADP+ <=> 7,8-Dihydrobiopterin + NADPH + H+ (R11765, EC 1.5.1.3, 1.5.1.33). Catalysed by dihydrofolate reductase: EP13_02915; pteridine reductase: EP13_08025.
  Naringenin <=> Naringenin 7-O-beta-D-glucoside. Naringenin 7-O-beta-D-glucoside + H2O <=> Naringenin + beta-D-Glucose (R13081, EC 3.2.1.21). Catalysed by beta-glucosidase: EP13_17725; beta-glucosidase: EP13_17665, EP13_19070.
  (S)-4-Hydroxymandelonitrile <=> Dhurrin. Dhurrin + H2O <=> (S)-4-Hydroxymandelonitrile + beta-D-Glucose (R10035, EC 3.2.1.21). Catalysed by beta-glucosidase: EP13_17725; beta-glucosidase: EP13_17665, EP13_19070.
  Reduced FMN <=> Prenylated FMNH2. Dimethylallyl phosphate + Reduced FMN <=> Prenylated FMNH2 + Orthophosphate (R11225, EC 2.5.1.129). Catalysed by flavin prenyltransferase: EP13_01050.
  S-(Hydroxymethyl)glutathione <=> S-Formylglutathione. S-(Hydroxymethyl)glutathione + NAD+ <=> S-Formylglutathione + NADH + H+ (R06983, EC 1.1.1.284). Catalysed by S-(hydroxymethyl)glutathione dehydrogenase / alcohol dehydrogenase: EP13_14770.
  S-Formylglutathione <=> Formate. S-Formylglutathione + H2O <=> Formate + Glutathione (R00527, EC 3.1.2.12). Catalysed by S-formylglutathione hydrolase: EP13_16040.
  Molybdoenzyme molybdenum cofactor <=> Guanylyl molybdenum cofactor. Molybdoenzyme molybdenum cofactor + GTP <=> Guanylyl molybdenum cofactor + Diphosphate (R11581, EC 2.7.7.77). Catalysed by molybdenum cofactor guanylyltransferase: EP13_03310.
  Molybdoenzyme molybdenum cofactor <=> Cytidylyl molybdenum cofactor. Molybdoenzyme molybdenum cofactor + CTP <=> Cytidylyl molybdenum cofactor + Diphosphate (R11582, EC 2.7.7.76). Catalysed by molybdenum cofactor cytidylyltransferase: EP13_10765.
  Ureidoacrylate <=> Aminoacrylate. Ureidoacrylate + H2O <=> Aminoacrylate + Carbamate (R09980, EC 3.5.1.110). Catalysed by ureidoacrylate peracid hydrolase: EP13_18365.
  5-Oxoproline <=> L-Glutamate. ATP + 5-Oxoproline + 2 H2O <=> ADP + Orthophosphate + L-Glutamate (R00251, EC 3.5.2.9). Catalysed by 5-oxoprolinase (ATP-hydrolysing) subunit A: EP13_10975.
  Propanoate <=> Propanoyl-CoA. ATP + Propanoate + CoA <=> AMP + Diphosphate + Propanoyl-CoA (R00925, EC 6.2.1.1). Catalysed by acetyl-CoA synthetase: EP13_16460.
  Propanoate <=> Propanoyl phosphate. ATP + Propanoate <=> ADP + Propanoyl phosphate (R01353, EC 2.7.2.1). Catalysed by acetate kinase: EP13_07475.
  D-Tagatose 6-phosphate <=> D-Tagatose 1,6-bisphosphate. D-Tagatose 6-phosphate + ATP <=> D-Tagatose 1,6-bisphosphate + ADP (R03236, EC 2.7.1.11). Catalysed by 6-phosphofructokinase 1: EP13_09790.
  D-Tagatose 6-phosphate <=> D-Tagatose 1,6-bisphosphate. CTP + D-Tagatose 6-phosphate <=> CDP + D-Tagatose 1,6-bisphosphate (R03237, EC 2.7.1.11). Catalysed by 6-phosphofructokinase 1: EP13_09790.
  D-Tagatose 6-phosphate <=> D-Tagatose 1,6-bisphosphate. UTP + D-Tagatose 6-phosphate <=> UDP + D-Tagatose 1,6-bisphosphate (R03238, EC 2.7.1.11). Catalysed by 6-phosphofructokinase 1: EP13_09790.
  D-Tagatose 6-phosphate <=> D-Tagatose 1,6-bisphosphate. ITP + D-Tagatose 6-phosphate <=> IDP + D-Tagatose 1,6-bisphosphate (R03239, EC 2.7.1.11). Catalysed by 6-phosphofructokinase 1: EP13_09790.
  myo-Inositol 4-phosphate <=> myo-Inositol. myo-Inositol 4-phosphate + H2O <=> myo-Inositol + Orthophosphate (R01186, EC 3.1.3.25). Catalysed by myo-inositol-1(or 4)-monophosphatase: EP13_13030.
  N-Carbamoylputrescine <=> Putrescine. N-Carbamoylputrescine + H2O <=> Putrescine + CO2 + Ammonia (R01152, EC 3.5.1.53). Catalysed by N-carbamoylputrescine amidase: EP13_17370.
  4-Aminobutyraldehyde <=> 4-Aminobutanoate. 4-Aminobutyraldehyde + NADP+ + H2O <=> 4-Aminobutanoate + NADPH + H+ (R01986, EC 1.2.1.3). Catalysed by aldehyde dehydrogenase (NAD+): EP13_02630, EP13_17940.
  4-Aminobutyraldehyde <=> 4-Aminobutanoate. 4-Aminobutyraldehyde + NAD+ + H2O <=> 4-Aminobutanoate + NADH + H+ (R02549, EC 1.2.1.3). Catalysed by aldehyde dehydrogenase (NAD+): EP13_02630, EP13_17940.
  Agmatine <=> N1-[(S)-3-amino-3-carboxypropyl]agmatine. N1-[(S)-3-amino-3-carboxypropyl]agmatine + NADP+ + H2O <=> Agmatine + L-Aspartate 4-semialdehyde + NADPH + H+ (R13291, EC 1.5.1.55). Catalysed by carboxyaminopropylagmatine dehydrogenase: EP13_14840.
  N1-[(S)-3-amino-3-carboxypropyl]agmatine <=> N1-(3-Aminopropyl)agmatine. N1-[(S)-3-amino-3-carboxypropyl]agmatine <=> N1-(3-Aminopropyl)agmatine + CO2 (R13284, EC 4.1.1.127). Catalysed by carboxyaminopropylagmatine decarboxylase: EP13_14845.
  3,4-Dihydroxymandelaldehyde <=> 3,4-Dihydroxyphenylethyleneglycol. 3,4-Dihydroxyphenylethyleneglycol + NAD+ <=> 3,4-Dihydroxymandelaldehyde + NADH + H+ (R04880, EC 1.1.1.1). Catalysed by S-(hydroxymethyl)glutathione dehydrogenase / alcohol dehydrogenase: EP13_14770.
  L-Glutamate 5-semialdehyde <=> L-Glutamate. L-Glutamate 5-semialdehyde + NAD+ + H2O <=> L-Glutamate + NADH + H+ (R00245, EC 1.2.1.88). Catalysed by RHH-type transcriptional regulator, proline utilization regulon repressor / proline dehydrogenase / delta 1-pyrroline-5-carboxylate dehydrogenase: putA.
  3'-Phosphoadenylyl sulfate <=> Adenylyl sulfate. 3'-Phosphoadenylyl sulfate + H2O <=> Adenylyl sulfate + Orthophosphate (R00508, EC 3.1.3.7). Catalysed by 3'(2'), 5'-bisphosphate nucleotidase: EP13_06420, EP13_18660.
  Parapyruvate <=> Pyruvate. Parapyruvate <=> 2 Pyruvate (R00008, EC 4.1.3.17). Catalysed by 4-hydroxy-4-methyl-2-oxoglutarate aldolase: EP13_17300.
  Lactose <=> alpha-D-Glucose + D-Galactose. Lactose + H2O <=> alpha-D-Glucose + D-Galactose (R01678, EC 3.2.1.23). Catalysed by beta-galactosidase: lacZ (EP13_01260).
  Raffinose <=> Sucrose. Raffinose + H2O <=> D-Galactose + Sucrose (R01103, EC 3.2.1.22). Catalysed by alpha-galactosidase: EP13_01155.
  Melibiose <=> D-Glucose. Melibiose + H2O <=> D-Galactose + D-Glucose (R01101, EC 3.2.1.22). Catalysed by alpha-galactosidase: EP13_01155.
  D-Gal alpha 1->6D-Gal alpha 1->6D-Glucose <=> D-Galactose. D-Gal alpha 1->6D-Gal alpha 1->6D-Glucose + H2O <=> D-Galactose + Melibiose (R05549, EC 3.2.1.22). Catalysed by alpha-galactosidase: EP13_01155.
  Raffinose <=> Stachyose. Stachyose + H2O <=> Raffinose + D-Galactose (R03634, EC 3.2.1.22). Catalysed by alpha-galactosidase: EP13_01155.
  sn-Glycerol 3-phosphate <=> Glycerone phosphate. sn-Glycerol 3-phosphate + NAD+ <=> Glycerone phosphate + NADH + H+ (R00842, EC 1.1.1.94). Catalysed by glycerol-3-phosphate dehydrogenase (NAD(P)+): EP13_02395.
  sn-Glycerol 3-phosphate <=> Glycerone phosphate. sn-Glycerol 3-phosphate + NADP+ <=> Glycerone phosphate + NADPH + H+ (R00844, EC 1.1.1.94). Catalysed by glycerol-3-phosphate dehydrogenase (NAD(P)+): EP13_02395.
  sn-Glycerol 3-phosphate <=> Glycerol. ATP + Glycerol <=> ADP + sn-Glycerol 3-phosphate (R00847, EC 2.7.1.30). Catalysed by glycerol kinase: EP13_01180.
  sn-Glycerol 3-phosphate <=> 1-Acyl-sn-glycerol 3-phosphate. Acyl phosphate + sn-Glycerol 3-phosphate <=> 1-Acyl-sn-glycerol 3-phosphate + Orthophosphate (R12241, EC 2.3.1.275). Catalysed by acyl phosphate:glycerol-3-phosphate acyltransferase: EP13_03445.
  1-Organyl-2-lyso-sn-glycero-3-phosphocholine <=> 1-Radyl-2-acyl-sn-glycero-3-phosphocholine. 1-Radyl-2-acyl-sn-glycero-3-phosphocholine + H2O <=> 1-Organyl-2-lyso-sn-glycero-3-phosphocholine + Carboxylate (R07387, EC 3.1.1.4). Catalysed by phospholipase A1/A2: EP13_12895; TAG lipase / steryl ester hydrolase / phospholipase A2 / LPA acyltransferase: EP13_12110.
  1,2-Diacyl-sn-glycerol <=> Phosphatidate. ATP + 1,2-Diacyl-sn-glycerol <=> ADP + Phosphatidate (R02240, EC 2.7.1.107). Catalysed by diacylglycerol kinase (ATP): EP13_10120; diacylglycerol kinase (ATP): EP13_09245.
  N-Acetyl-D-glucosamine 6-phosphate <=> D-Glucosamine 6-phosphate. N-Acetyl-D-glucosamine 6-phosphate + H2O <=> D-Glucosamine 6-phosphate + Acetate (R02059, EC 3.5.1.25). Catalysed by N-acetylglucosamine-6-phosphate deacetylase: EP13_04245, EP13_14055.
  N-Acetyl-D-glucosamine 6-phosphate <=> N-Acetylmuramic acid 6-phosphate. (R)-Lactate + N-Acetyl-D-glucosamine 6-phosphate <=> N-Acetylmuramic acid 6-phosphate + H2O (R08555, EC 4.2.1.126). Catalysed by N-acetylmuramic acid 6-phosphate etherase: murQ (EP13_02660).
  cis-4-Hydroxy-D-proline <=> 1-Pyrroline-4-hydroxy-2-carboxylate. cis-4-Hydroxy-D-proline + Oxygen <=> 1-Pyrroline-4-hydroxy-2-carboxylate + Hydrogen peroxide (R04221, EC 1.4.3.3). Catalysed by D-amino-acid oxidase: EP13_01730.
  Lactosylceramide <=> Globotriaosylceramide. H2O + Globotriaosylceramide <=> D-Galactose + Lactosylceramide (R05961, EC 3.2.1.22). Catalysed by alpha-galactosidase: EP13_01155.
  Pectate <=> 4-(4-Deoxy-alpha-D-gluc-4-enuronosyl)-D-galacturonate. Pectate <=> 4-(4-Deoxy-alpha-D-gluc-4-enuronosyl)-D-galacturonate + Pectate (R02361, EC 4.2.2.2). Catalysed by pectate lyase: EP13_18275.
  4-(4-Deoxy-alpha-D-gluc-4-enuronosyl)-D-galacturonate <=> 5-Dehydro-4-deoxy-D-glucuronate. 4-(4-Deoxy-alpha-D-gluc-4-enuronosyl)-D-galacturonate <=> 2 5-Dehydro-4-deoxy-D-glucuronate (R04382, EC 4.2.2.6). Catalysed by oligogalacturonide lyase: EP13_15055.
  5-Dehydro-4-deoxy-D-glucuronate <=> (4S)-4,6-Dihydroxy-2,5-dioxohexanoate (R04383, EC 5.3.1.17). Catalysed by 4-deoxy-L-threo-5-hexosulose-uronate ketol-isomerase: EP13_11610.
  Digalacturonate <=> 4-Deoxy-L-threo-hex-4-enopyranuronate. Digalacturonate <=> 4-Deoxy-L-threo-hex-4-enopyranuronate + D-Galacturonate (R13198, EC 4.2.2.6). Catalysed by oligogalacturonide lyase: EP13_15055.
  Phosphatidylethanolamine <=> Phosphatidate. Phosphatidylethanolamine + H2O <=> Ethanolamine + Phosphatidate (R02051, EC 3.1.4.4). Catalysed by phospholipase D1/2: EP13_15830.
